Pathway: Valine, leucine and isoleucine degradation - Bdellovibrio bacteriovorus HD100
KEGG pathway bba00280
Organism: Bdellovibrio bacteriovorus HD100 (Prokaryotes > Bacteria > Bdellovibrionota > Bdellovibrio)
Genes are placed on KEGG's reference pathway by orthology. The organism may not use every step.
Class: Metabolism > Amino acid metabolism

[Leucine degradation, leucine => acetoacetate + acetyl-CoA (module M00036, partly present)]
1. L-Leucine <=> 4-Methyl-2-oxopentanoate. L-Leucine + 2-Oxoglutarate <=> 4-Methyl-2-oxopentanoate + L-Glutamate (R01090, EC 2.6.1.42). Catalysed by branched-chain amino acid aminotransferase: ilvE (Bd1131).
2. 4-Methyl-2-oxopentanoate + Enzyme N6-(lipoyl)lysine => [Dihydrolipoyllysine-residue (2-methylpropanoyl)transferase] S-(3-methylbutanoyl)dihydrolipoyllysine. 4-Methyl-2-oxopentanoate + Thiamin diphosphate <=> 3-Methyl-1-hydroxybutyl-ThPP + CO2 (R07601, EC 1.2.4.4). Catalysed by 2-oxoisovalerate dehydrogenase E1 component subunit alpha: Bd0972; 2-oxoisovalerate dehydrogenase E1 component subunit beta: Bd0974. Then: 3-Methyl-1-hydroxybutyl-ThPP + Enzyme N6-(lipoyl)lysine <=> [Dihydrolipoyllysine-residue (2-methylpropanoyl)transferase] S-(3-methylbutanoyl)dihydrolipoyllysine + Thiamin diphosphate (R07602, EC 1.2.4.4). Catalysed by 2-oxoisovalerate dehydrogenase E1 component subunit alpha: Bd0972; 2-oxoisovalerate dehydrogenase E1 component subunit beta: Bd0974.
3. [Dihydrolipoyllysine-residue (2-methylpropanoyl)transferase] S-(3-methylbutanoyl)dihydrolipoyllysine => 3-Methylbutanoyl-CoA + Enzyme N6-(dihydrolipoyl)lysine. Reaction R04097. No gene is listed for this step.
4. Enzyme N6-(dihydrolipoyl)lysine => Enzyme N6-(lipoyl)lysine. Enzyme N6-(dihydrolipoyl)lysine + NAD+ <=> Enzyme N6-(lipoyl)lysine + NADH + H+ (R07618, EC 1.8.1.4). Catalysed by dihydrolipoyl dehydrogenase: lpdA (Bd2731), pdhD (Bd0778).
5. From the product of step 3: 3-Methylbutanoyl-CoA => 3-Methylcrotonyl-CoA. 3-Methylbutanoyl-CoA + FAD <=> 3-Methylcrotonyl-CoA + FADH2 (R04095, EC 1.3.8.4). Catalysed by isovaleryl-CoA dehydrogenase: Bd1201.
6. 3-Methylcrotonyl-CoA => 3-Methylglutaconyl-CoA. ATP + 3-Methylcrotonyl-CoA + HCO3- <=> ADP + Orthophosphate + 3-Methylglutaconyl-CoA (R04138, EC 6.4.1.4). Catalysed by 3-methylcrotonyl-CoA carboxylase beta subunit: mccB (Bd3580).
7. 3-Methylglutaconyl-CoA <=> (S)-3-Hydroxy-3-methylglutaryl-CoA. (S)-3-Hydroxy-3-methylglutaryl-CoA <=> 3-Methylglutaconyl-CoA + H2O (R02085, EC 4.2.1.18). Catalysed by methylglutaconyl-CoA hydratase: Bd3579.
8. (S)-3-Hydroxy-3-methylglutaryl-CoA => Acetoacetate. (S)-3-Hydroxy-3-methylglutaryl-CoA <=> Acetyl-CoA + Acetoacetate (R01360, EC 4.1.3.4). Catalysed by hydroxymethylglutaryl-CoA lyase: mvaB (Bd3576).

[Further reactions]
* Propanoyl-CoA => (S)-Methylmalonyl-CoA. ATP + Propanoyl-CoA + HCO3- <=> ADP + Orthophosphate + (S)-Methylmalonyl-CoA (R01859, EC 6.4.1.3). Catalysed by propionyl-CoA carboxylase beta subunit: pccB (Bd3858).
* L-Leucine <=> 4-Methyl-2-oxopentanoate. L-Leucine + H2O + NAD+ <=> 4-Methyl-2-oxopentanoate + Ammonia + NADH + H+ (R01088, EC 1.4.1.9). Catalysed by leucine dehydrogenase: Bd2028.
* 3-Methyl-2-oxobutanoic acid + Thiamin diphosphate => 2-Methyl-1-hydroxypropyl-ThPP. 3-Methyl-2-oxobutanoic acid + Thiamin diphosphate <=> 2-Methyl-1-hydroxypropyl-ThPP + CO2 (R07599, EC 1.2.4.4). Catalysed by 2-oxoisovalerate dehydrogenase E1 component subunit alpha: Bd0972; 2-oxoisovalerate dehydrogenase E1 component subunit beta: Bd0974.
* 2-Methyl-1-hydroxypropyl-ThPP + Enzyme N6-(lipoyl)lysine <=> [Dihydrolipoyllysine-residue (2-methylpropanoyl)transferase] S-(2-methylpropanoyl)dihydrolipoyllysine + Thiamin diphosphate (R07600, EC 1.2.4.4). Catalysed by 2-oxoisovalerate dehydrogenase E1 component subunit alpha: Bd0972; 2-oxoisovalerate dehydrogenase E1 component subunit beta: Bd0974.
* (S)-3-Methyl-2-oxopentanoic acid + Thiamin diphosphate => 2-Methyl-1-hydroxybutyl-ThPP. (S)-3-Methyl-2-oxopentanoic acid + Thiamin diphosphate <=> 2-Methyl-1-hydroxybutyl-ThPP + CO2 (R07603, EC 1.2.4.4). Catalysed by 2-oxoisovalerate dehydrogenase E1 component subunit alpha: Bd0972; 2-oxoisovalerate dehydrogenase E1 component subunit beta: Bd0974.
* Enzyme N6-(lipoyl)lysine + 2-Methyl-1-hydroxybutyl-ThPP => [Dihydrolipoyllysine-residue (2-methylpropanoyl)transferase] S-(2-methylbutanoyl)dihydrolipoyllysine + Thiamin diphosphate. 2-Methyl-1-hydroxybutyl-ThPP + Enzyme N6-(lipoyl)lysine <=> [Dihydrolipoyllysine-residue (2-methylpropanoyl)transferase] S-(2-methylbutanoyl)dihydrolipoyllysine + Thiamin diphosphate (R07604, EC 1.2.4.4). Catalysed by 2-oxoisovalerate dehydrogenase E1 component subunit alpha: Bd0972; 2-oxoisovalerate dehydrogenase E1 component subunit beta: Bd0974.
* 2-Methylbut-2-enoyl-CoA => (2S,3S)-3-Hydroxy-2-methylbutanoyl-CoA. (2S,3S)-3-Hydroxy-2-methylbutanoyl-CoA <=> 2-Methylbut-2-enoyl-CoA + H2O (R04204, EC 4.2.1.17). Catalysed by 3-hydroxyacyl-CoA dehydrogenase / enoyl-CoA hydratase / 3-hydroxybutyryl-CoA epimerase: Bd1836.
* (2S,3S)-3-Hydroxy-2-methylbutanoyl-CoA <=> 2-Methylacetoacetyl-CoA. (2S,3S)-3-Hydroxy-2-methylbutanoyl-CoA + NAD+ <=> 2-Methylacetoacetyl-CoA + NADH + H+ (R04203, EC 1.1.1.35). Catalysed by 3-hydroxyacyl-CoA dehydrogenase / enoyl-CoA hydratase / 3-hydroxybutyryl-CoA epimerase: Bd1836.
* 2-Methylacetoacetyl-CoA => Propanoyl-CoA + Acetyl-CoA. Propanoyl-CoA + Acetyl-CoA <=> CoA + 2-Methylacetoacetyl-CoA (R00927, EC 2.3.1.16). Catalysed by acetyl-CoA acyltransferase: Bd1835.
* Acetyl-CoA <=> Acetoacetyl-CoA. 2 Acetyl-CoA <=> CoA + Acetoacetyl-CoA (R00238, EC 2.3.1.16, 2.3.1.9). Catalysed by acetyl-CoA C-acetyltransferase: Bd2070, Bd2095; acetyl-CoA acyltransferase: Bd1835.
* 2-Methylprop-2-enoyl-CoA => (S)-3-Hydroxyisobutyryl-CoA. 2-Methylprop-2-enoyl-CoA + H2O <=> (S)-3-Hydroxyisobutyryl-CoA (R04224, EC 4.2.1.17). Catalysed by 3-hydroxyacyl-CoA dehydrogenase / enoyl-CoA hydratase / 3-hydroxybutyryl-CoA epimerase: Bd1836.
* (S)-Methylmalonate semialdehyde => Methylmalonate. (S)-Methylmalonate semialdehyde + NAD+ + H2O <=> Methylmalonate + NADH + H+ (R03869, EC 1.2.1.3). Catalysed by aldehyde dehydrogenase (NAD+): aldH (Bd2266).
* 3-Methylcrotonyl-CoA <=> 3-Hydroxyisovaleryl-CoA. 3-Hydroxyisovaleryl-CoA <=> 3-Methylcrotonyl-CoA + H2O (R04137, EC 4.2.1.17). Catalysed by 3-hydroxyacyl-CoA dehydrogenase / enoyl-CoA hydratase / 3-hydroxybutyryl-CoA epimerase: Bd1836.
* Acetoacetate <=> Acetoacetyl-CoA. Succinyl-CoA + Acetoacetate <=> Succinate + Acetoacetyl-CoA (R00410, EC 2.8.3.5). Catalysed by 3-oxoacid CoA-transferase subunit A: Bd2096; 3-oxoacid CoA-transferase subunit B: Bd2097.
* L-Valine <=> 3-Methyl-2-oxobutanoic acid. L-Valine + 2-Oxoglutarate <=> 3-Methyl-2-oxobutanoic acid + L-Glutamate (R01214, EC 2.6.1.42). Catalysed by branched-chain amino acid aminotransferase: ilvE.
* L-Valine <=> 3-Methyl-2-oxobutanoic acid. L-Valine + H2O + NAD+ <=> 3-Methyl-2-oxobutanoic acid + Ammonia + NADH + H+ (R01434, EC 1.4.1.9). Catalysed by leucine dehydrogenase: Bd2028.
* 2-Methyl-3-oxopropanoate => Propanoyl-CoA. 2-Methyl-3-oxopropanoate + CoA + NAD+ <=> Propanoyl-CoA + CO2 + NADH + H+ (R00922, EC 1.2.1.27). Catalysed by malonate-semialdehyde dehydrogenase (acetylating) / methylmalonate-semialdehyde dehydrogenase: mmsA (Bd1534).
* L-Isoleucine <=> (S)-3-Methyl-2-oxopentanoic acid. L-Isoleucine + 2-Oxoglutarate <=> (S)-3-Methyl-2-oxopentanoic acid + L-Glutamate (R02199, EC 2.6.1.42). Catalysed by branched-chain amino acid aminotransferase: ilvE.
